TCA cycle in an organism or community that the file does not name
Subsystem of SRR9219989.asm1 (Gibbons-Lab/2021_microbiome_course_data), a genome-scale metabolic model of an organism or community that the file does not name. It holds 4 reactions and 7 genes.
The model file names no subsystems; reactions are grouped by the subsystem or pathway that their identifiers have in BiGG, VMH, KEGG or MetaCyc, so a group may be only a fragment of its pathway.

1. FRD5, EC 1.3.99.1
   Fumarate + Menaquinol 6 -> Menaquinone 6 + Succinate  (cytosol)
   Genes: k141_61_22
   MetaNetX MNXR99640

2. Pyruvate carboxylase, EC 6.4.1.1
   ATP + Bicarbonate + Pyruvate -> ADP + H+ + Oxaloacetate + Phosphate  (cytosol)
   Genes: k141_212_28 or k141_212_29
   Rhea 20844, 20845; KEGG R00344; MetaNetX MNXR102391

3. Pyruvate dehydrogenase (dihydrolipoamide dehydrogenase) reversible, EC 1.8.1.4
   Dihydrolipoamide + NAD+ -> H+ + Lipoamide + NADH  (cytosol)
   Genes: k141_237_39 or k141_264_51 or k141_4_22
   Rhea 33059, 33060; KEGG R01698; MetaNetX MNXR100066

4. Oxoglutarate dehydrogenase (lipoamide), EC 1.2.4.2
   2-Oxoglutarate + H+ + Lipoamide <-> CO2 + S Succinyldihydrolipoamide  (cytosol)
   Genes: k141_84_54
   MetaNetX MNXR95657

Genes: k141_84_54, k141_61_22, k141_212_28, k141_212_29, k141_237_39, k141_264_51, k141_4_22